Citrate cycle (TCA cycle) in Lactobacillus plantarum (strain JDM1)
Subsystem of Path2Models BMID000000141915, a genome-scale metabolic model of Lactobacillus plantarum (strain JDM1). It holds 20 reactions and 23 genes.
The model assigns no subsystems; reactions are grouped by the KEGG pathway of their KEGG reaction, so a group may be only a fragment of its pathway. Arrows are two-way because the pipeline did not curate directions.

1. Succinate:ubiquinone oxidoreductase (MNXR35686_i), EC 1.3.5.1
   succinate(2-) + Ubiquinone <-> Ubiquinol + fumarate(2-)  (intracellular)
   Genes: JDM1_0211 or JDM1_0918 or JDM1_1191 or JDM1_2783

2. (S)-malate hydro-lyase (fumarate-forming) (MNXR2338_i), EC 4.2.1.2
   H2O + fumarate(2-) <-> (S)-malate  (intracellular)
   Genes: JDM1_0917 or MetaCyc_GHFY_936_MONOMER

3. (S)-malate:NAD+ oxidoreductase (MNXR3464_i), EC 1.1.1.299, 1.1.1.37, 1.1.1.38
   H(+) + NADH(2-) + oxaloacetate <-> NAD(+) + (S)-malate  (intracellular)
   Genes: MetaCyc_GHFY_927_MONOMER

4. enzyme N6-(dihydrolipoyl)lysine:NAD+ oxidoreductase (MNXR60456_i), EC 1.8.1.4
   H(+) + NADH(2-) + Enzyme N6-(lipoyl)lysine <-> dihydrolipoylprotein + NAD(+)  (intracellular)
   Genes: JDM1_1802 or JDM1_1803 or JDM1_1804 or JDM1_1805

5. acetyl-CoA:enzyme N6-(dihydrolipoyl)lysine S-acetyltransferase (MNXR15075_i), EC 2.3.1.12
   dihydrolipoylprotein + acetyl-CoA(4-) <-> CoA + [Dihydrolipoyllysine-residue acetyltransferase] S-acetyldihydrolipoyllysine  (intracellular)
   Genes: JDM1_1803 or JDM1_1802 or JDM1_1804 or JDM1_1805

6. R03270 (MNXR59470_i), EC 1.2.4.1
   H(+) + [Dihydrolipoyllysine-residue acetyltransferase] S-acetyldihydrolipoyllysine + Thiamine diphosphate <-> 2-Hydroxyethyl-ThPP + Enzyme N6-(lipoyl)lysine  (intracellular)
   Genes: JDM1_1804 or JDM1_1805 or JDM1_1802 or JDM1_1803

7. pyruvate:thiamin diphosphate acetaldehydetransferase (decarboxylating) (MNXR59103_i), EC 1.2.4.1, 2.2.1.6, 4.1.1.1
   H(+) + H(+) + pyruvate + Thiamine diphosphate <-> CO(2) + 2-Hydroxyethyl-ThPP  (intracellular)
   Genes: JDM1_1804 or JDM1_1805 or JDM1_0834 or JDM1_1802 or JDM1_1803 or MetaCyc_GHFY_1845_MONOMER or MetaCyc_GHFY_1846_MONOMER

8. ATP:oxaloacetate carboxy-lyase (transphosphorylating;phosphoenolpyruvate-forming) (MNXR4383_i), EC 4.1.1.49
   CO(2) + ADP + phosphoenolpyruvate <-> ATP + oxaloacetate  (intracellular)
   Genes: JDM1_2721 or MetaCyc_GHFY_2798_MONOMER

9. Pyruvate:carbon-dioxide ligase (ADP-forming) (MNXR4112_i), EC 6.4.1.1
   pyruvate + ATP + bicarbonate <-> H(+) + oxaloacetate + ADP + phosphate  (intracellular)
   Genes: JDM1_1792 or MetaCyc_GHFY_1833_MONOMER

10. GTP:oxaloacetate carboxy-lyase (adding GTP;phosphoenolpyruvate-forming) (MNXR55831_i), EC 4.1.1.32
   H(+) + oxaloacetate + GTP <-> CO(2) + GDP(2-) + phosphoenolpyruvate  (intracellular)
   Genes: JDM1_2721

11. pyruvate:ferredoxin 2-oxidoreductase (CoA-acetylating) (MNXR56605_i), EC 1.2.7.-, 1.2.7.1
   H(+) + CO(2) + reduced ferredoxin + acetyl-CoA(4-) <-> CoA + oxidized ferredoxin + pyruvate  (intracellular)
   Genes: JDM1_1802 or JDM1_1803 or JDM1_1804 or JDM1_1805 or JDM1_2087 or JDM1_2659

12. 2-oxoglutarate:ferredoxin oxidoreductase (decarboxylating) (MNXR3972_i), EC 1.2.7.3
   2 H(+) + CO(2) + 2 reduced ferredoxin + succinyl-CoA(5-) <-> CoA + 2 oxidized ferredoxin + 2-oxoglutarate  (intracellular)
   Genes: JDM1_1802

13. R00621 (MNXR59171_i), EC 1.2.4.2
   2 H(+) + 2-oxoglutarate + Thiamine diphosphate <-> CO(2) + 3-Carboxy-1-hydroxypropyl-ThPP  (intracellular)
   Genes: JDM1_1802

14. R03316 (MNXR59473_i), EC 1.2.4.2
   [Dihydrolipoyllysine-residue succinyltransferase] S-succinyldihydrolipoyllysine + Thiamine diphosphate <-> 3-Carboxy-1-hydroxypropyl-ThPP + Enzyme N6-(lipoyl)lysine  (intracellular)
   Genes: JDM1_1802

15. ITP:oxaloacetate carboxy-lyase (adding ITP; phosphoenolpyruvate-forming) (MNXR57656_i), EC 4.1.1.32, 4.1.1.49
   H(+) + CO(2) + phosphoenolpyruvate + IDP <-> ITP(3-) + oxaloacetate  (intracellular)
   Genes: JDM1_2721

16. acetyl-CoA:oxaloacetate C-acetyltransferase (thioester-hydrolysing) (MNXR1298_i), EC 2.3.3.1, 2.3.3.3, 4.1.3.7
   H2O + acetyl-CoA(4-) + oxaloacetate <-> H(+) + CoA + citrate  (intracellular)
   Genes: JDM1_0913 or JDM1_0914 or JDM1_0915

17. acetyl-CoA:oxaloacetate C-acetyltransferase [(pro-S)-carboxymethyl-forming, ADP-phosphorylating] (MNXR389_i), EC 2.3.3.8, 4.1.3.6
   CoA + citrate + ATP <-> acetyl-CoA(4-) + oxaloacetate + ADP + phosphate  (intracellular)
   Genes: JDM1_0913 or JDM1_0914 or JDM1_0915

18. citrate hydro-lyase (cis-aconitate-forming) (MNXR443_i), EC 4.2.1.3, 4.2.1.4
   H2O + cis-aconitate(3-) <-> citrate  (intracellular)

19. oxalosuccinate carboxy-lyase (2-oxoglutarate-forming) (MNXR5404_i), EC 1.1.1.41, 1.1.1.42, 4.1.1.-
   H(+) + oxalatosuccinate(3-) <-> CO(2) + 2-oxoglutarate  (intracellular)

20. succinyl-CoA:enzyme N6-(dihydrolipoyl)lysine S-succinyltransferase (MNXR15076_i), EC 2.3.1.61
   dihydrolipoylprotein + succinyl-CoA(5-) <-> CoA + [Dihydrolipoyllysine-residue succinyltransferase] S-succinyldihydrolipoyllysine  (intracellular)
   Genes: JDM1_1802